Cholesterol metabolism in Kluyvera intermedia NBRC 102594 ATCC 33110
Subsystem of AGORA2 Kluyvera intermedia NBRC 102594 ATCC 33110, a genome-scale metabolic model of Kluyvera intermedia NBRC 102594 ATCC 33110, version 2.01. It holds 4 reactions and 3 genes.
Reactions are grouped by the subsystem they have in other AGORA2 strains.

1. Dimethylallyltranstransferase (DMATT), EC 2.5.1.1
   Dimethylallyl diphosphate + Isopentenyl diphosphate → Geranyl diphosphate + Diphosphate  (cytoplasm)
   Genes: KIN01S_RS04450 and KIN01S_RS05265 and unknown genes

2. Geranyltranstransferase (GRTT), EC 2.5.1.10
   Geranyl diphosphate + Isopentenyl diphosphate → Farnesyl diphosphate + Diphosphate  (cytoplasm)
   Genes: unknown gene and KIN01S_RS05265 and KIN01S_RS04450 and unknown gene

3. Farnesyltranstransferase (FRTT), EC 2.5.1.29
   Farnesyl diphosphate + Isopentenyl diphosphate → 2-trans,6-trans,10-trans-geranylgeranyl diphosphate(3-) + Diphosphate  (cytoplasm)
   Genes: KIN01S_RS05265

4. Farnesyltranstransferase (Trans, Trans, Cis-Geranylgeranyl Diphosphate-Generating) (FT), EC 2.5.1.-
   Farnesyl diphosphate + Isopentenyl diphosphate → Diphosphate + trans,trans,cis-Geranylgeranyl diphosphate  (cytoplasm)
   Genes: KIN01S_RS01055

Genes: KIN01S_RS04450, KIN01S_RS05265, KIN01S_RS01055